Biosynthesis of nucleotide sugars - Xanthomonas indica
KEGG pathway xin01250
Organism: Xanthomonas indica (Prokaryotes > Bacteria > other Gammaproteobacteria > Xanthomonas)
Genes are placed on KEGG's reference pathway by orthology. The organism may not use every step.
Only part of this genome's gene assignments is listed here.
Class: Pathway map

[UDP-MurNAc biosynthesis, Fru-6P => UDP-MurNAc (module M00995, complete in this genome)]
(1) D-Fructose 6-phosphate => D-Glucosamine 6-phosphate. Reaction R00768.
(2) D-Glucosamine 6-phosphate => alpha-D-Glucosamine 1-phosphate. alpha-D-Glucosamine 1-phosphate <=> D-Glucosamine 6-phosphate (R02060, EC 5.4.2.10). Catalysed by phosphoglucosamine mutase: glmM (Q7W82_09875).
(3) alpha-D-Glucosamine 1-phosphate => N-Acetyl-alpha-D-glucosamine 1-phosphate. Acetyl-CoA + alpha-D-Glucosamine 1-phosphate <=> CoA + N-Acetyl-alpha-D-glucosamine 1-phosphate (R05332, EC 2.3.1.157). Catalysed by bifunctional UDP-N-acetylglucosamine pyrophosphorylase / glucosamine-1-phosphate N-acetyltransferase: glmU (Q7W82_05685).
(4) N-Acetyl-alpha-D-glucosamine 1-phosphate => UDP-N-acetyl-alpha-D-glucosamine. UTP + N-Acetyl-alpha-D-glucosamine 1-phosphate <=> Diphosphate + UDP-N-acetyl-alpha-D-glucosamine (R00416, EC 2.7.7.23). Catalysed by bifunctional UDP-N-acetylglucosamine pyrophosphorylase / glucosamine-1-phosphate N-acetyltransferase: glmU.
(5) UDP-N-acetyl-alpha-D-glucosamine => UDP-N-acetyl-3-(1-carboxyvinyl)-D-glucosamine. Phosphoenolpyruvate + UDP-N-acetyl-alpha-D-glucosamine <=> UDP-N-acetyl-3-(1-carboxyvinyl)-D-glucosamine + Orthophosphate (R00660, EC 2.5.1.7). Catalysed by UDP-N-acetylglucosamine 1-carboxyvinyltransferase: murA (Q7W82_16575).
(6) UDP-N-acetyl-3-(1-carboxyvinyl)-D-glucosamine => UDP-N-acetylmuramate. UDP-N-acetylmuramate + NAD+ <=> UDP-N-acetyl-3-(1-carboxyvinyl)-D-glucosamine + NADH + H+ (R03191, EC 1.3.1.98). Catalysed by UDP-N-acetylmuramate dehydrogenase: murB (Q7W82_12270). Alternatively: UDP-N-acetylmuramate + NADP+ <=> UDP-N-acetyl-3-(1-carboxyvinyl)-D-glucosamine + NADPH + H+ (R03192, EC 1.3.1.98). Catalysed by UDP-N-acetylmuramate dehydrogenase: murB.

[dTDP-L-Rha biosynthesis, Glc-1P => dTDP-L-Rha (module M00793, complete in this genome)]
(1) D-Glucose 1-phosphate => dTDP-glucose. dTTP + D-Glucose 1-phosphate <=> Diphosphate + dTDP-glucose (R02328, EC 2.7.7.24). Catalysed by glucose-1-phosphate thymidylyltransferase: rfbA (Q7W82_05990).
(2) dTDP-glucose => dTDP-4-oxo-6-deoxy-D-glucose. dTDP-glucose <=> dTDP-4-oxo-6-deoxy-D-glucose + H2O (R06513, EC 4.2.1.46). Catalysed by dTDP-glucose 4,6-dehydratase: rfbB (Q7W82_05985).
(3) dTDP-4-oxo-6-deoxy-D-glucose <=> dTDP-4-dehydro-beta-L-rhamnose (R06514, EC 5.1.3.13). Catalysed by dTDP-4-dehydrorhamnose 3,5-epimerase: rfbC (Q7W82_05995).
(4) dTDP-4-dehydro-beta-L-rhamnose => dTDP-L-rhamnose. dTDP-L-rhamnose + NADP+ <=> dTDP-4-dehydro-beta-L-rhamnose + NADPH + H+ (R02777, EC 1.1.1.133). Catalysed by dTDP-4-dehydrorhamnose reductase: rfbD (Q7W82_06000).

[CMP-KDO biosynthesis, ribulose-5P => CMP-KDO (module M00063, complete in this genome)]
(1) D-Ribulose 5-phosphate => D-Arabinose 5-phosphate. Reaction R01530.
(2) D-Arabinose 5-phosphate => 3-Deoxy-D-manno-octulosonate 8-phosphate. 3-Deoxy-D-manno-octulosonate 8-phosphate + Orthophosphate <=> Phosphoenolpyruvate + D-Arabinose 5-phosphate + H2O (R03254, EC 2.5.1.55). Catalysed by 2-dehydro-3-deoxyphosphooctonate aldolase (KDO 8-P synthase): kdsA (Q7W82_11835).
(3) 3-Deoxy-D-manno-octulosonate 8-phosphate => 3-Deoxy-D-manno-octulosonate. 3-Deoxy-D-manno-octulosonate 8-phosphate + H2O <=> 3-Deoxy-D-manno-octulosonate + Orthophosphate (R03350, EC 3.1.3.45). Catalysed by 3-deoxy-D-manno-octulosonate 8-phosphate phosphatase (KDO 8-P phosphatase): Q7W82_16590.
(4) 3-Deoxy-D-manno-octulosonate => CMP-3-deoxy-D-manno-octulosonate. CTP + 3-Deoxy-D-manno-octulosonate <=> Diphosphate + CMP-3-deoxy-D-manno-octulosonate (R03351, EC 2.7.7.38). Catalysed by 3-deoxy-manno-octulosonate cytidylyltransferase (CMP-KDO synthetase): kdsB (Q7W82_11410).

[UDP-Glc biosynthesis, Glc => UDP-Glc (module M00549, complete in this genome)]
(1) alpha-D-Glucose => alpha-D-Glucose 6-phosphate. ATP + alpha-D-Glucose <=> ADP + alpha-D-Glucose 6-phosphate (R01786, EC 2.7.1.2). Catalysed by glucokinase: Q7W82_17145.
(2) alpha-D-Glucose 6-phosphate => D-Glucose 1-phosphate. Reaction R00959.
(3) D-Glucose 1-phosphate => UDP-glucose. UTP + D-Glucose 1-phosphate <=> Diphosphate + UDP-glucose (R00289, EC 2.7.7.9). Catalysed by UTP--glucose-1-phosphate uridylyltransferase: galU (Q7W82_13845).

[GDP-Man biosynthesis, Fru-6P => GDP-Man (module M01000, complete in this genome)]
(1) D-Fructose 6-phosphate <=> D-Mannose 6-phosphate. D-Mannose 6-phosphate <=> D-Fructose 6-phosphate (R00772, EC 5.3.1.8). Catalysed by mannose-1-phosphate guanylyltransferase / mannose-6-phosphate isomerase: Q7W82_06005.
(2) D-Mannose 6-phosphate => D-Mannose 1-phosphate. Reaction R01818.
(3) D-Mannose 1-phosphate => GDP-mannose. GTP + D-Mannose 1-phosphate <=> Diphosphate + GDP-mannose (R00885, EC 2.7.7.13). Catalysed by mannose-1-phosphate guanylyltransferase / mannose-6-phosphate isomerase: Q7W82_06005.

[GDP-D-Rha biosynthesis, GDP-Man => GDP-D-Rha (module M01018, complete in this genome)]
(1) GDP-mannose => GDP-4-dehydro-6-deoxy-D-mannose. Reaction R00888.
(2) GDP-4-dehydro-6-deoxy-D-mannose => GDP-6-deoxy-D-mannose. GDP-6-deoxy-D-mannose + NAD+ <=> GDP-4-dehydro-6-deoxy-D-mannose + NADH + H+ (R03397, EC 1.1.1.281). Catalysed by GDP-4-dehydro-6-deoxy-D-mannose reductase: Q7W82_05940. Alternatively: GDP-6-deoxy-D-mannose + NADP+ <=> GDP-4-dehydro-6-deoxy-D-mannose + NADPH + H+ (R03399, EC 1.1.1.281). Catalysed by GDP-4-dehydro-6-deoxy-D-mannose reductase: Q7W82_05940.

[Further reactions]
* CDP-3,6-dideoxy-D-glucose <=> CDP-3,6-dideoxy-D-mannose (R04266, EC 5.1.3.10). Catalysed by CDP-paratose 2-epimerase: Q7W82_11450.
* UDP-glucuronate => UDP-D-xylose. UDP-glucuronate <=> UDP-D-xylose + CO2 (R01384, EC 4.1.1.35). Catalysed by UDP-glucuronate decarboxylase: Q7W82_11440.
* UDP-N-acetyl-alpha-D-glucosamine <=> UDP-N-acetyl-D-mannosamine (R00420, EC 5.1.3.14). Catalysed by UDP-N-acetylglucosamine 2-epimerase (non-hydrolysing): wecB (Q7W82_05245).
* dTDP-6-deoxy-beta-L-talose <=> dTDP-L-rhamnose (R10279, EC 5.1.3.25). Catalysed by dTDP-L-rhamnose 4-epimerase: Q7W82_11445.
* alpha-D-Glucose 6-phosphate <=> D-Fructose 6-phosphate (R13199, EC 5.3.1.9). Catalysed by glucose-6-phosphate isomerase: pgi (Q7W82_12200).
* D-Fructose => D-Fructose 6-phosphate. ATP + D-Fructose <=> ADP + D-Fructose 6-phosphate (R00760, EC 2.7.1.4). Catalysed by fructokinase: Q7W82_00100.

[Modules complete in this genome]
* CMP-KDO biosynthesis, ribulose-5P => CMP-KDO (M00063)
* UDP-Glc biosynthesis, Glc => UDP-Glc (M00549)
* dTDP-L-Rha biosynthesis, Glc-1P => dTDP-L-Rha (M00793)
* UDP-GlcNAc biosynthesis, prokaryotes, Fru-6P => UDP-GlcNAc (M00909)
* UDP-MurNAc biosynthesis, Fru-6P => UDP-MurNAc (M00995)
* GDP-Man biosynthesis, Fru-6P => GDP-Man (M01000)
* GDP-D-Rha biosynthesis, GDP-Man => GDP-D-Rha (M01018)
